sco_target_model_sco_complete (kaist-sbml/gem): Glycerophospholipid metabolism
Organism: Streptomyces coelicolor A3(2)
5 reactions and 10 genes.

1. Phosphatidylcholine cholinephosphohydrolase
   phosphatidylcholine + H2O <-> 1,2-diacyl-sn-glycerol + H+ + choline phosphate  (cytoplasm)
   Genes: SCO6691

2. Phosphatidylethanolamine ethanolaminephosphohydrolase
   1,2-diacyl-sn-glycerol + phosphoethanolamine + H+ <-> H2O + phosphatidylethanolamine zwitterion  (cytoplasm)
   Genes: SCO6691

3. phosphatidylethanolamine 2-acylhydrolase
   Fatty + 1-Acyl-sn-glycero-3-phosphoethanolamine <-> phosphatidylethanolamine zwitterion + H2O  (cytoplasm)
   Genes: SCO4356 or SCO6774 or SCO3078 or SCO1253 or SCO2892 or SCO2392 or SCO1881 or SCO7513 or SCO0431

4. Phosphatidylglycerol cholinephosphohydrolase
   Glycerol 3-phosphate + 1,2-diacyl-sn-glycerol + H+ <-> a phosphatidylglycerol + H2O  (cytoplasm)
   Genes: SCO6691

5. phosphatidylcholine 2-acylhydrolase
   phosphatidylcholine + H2O <-> 1-Acyl-sn-glycero-3-phosphocholine + H+ + Fatty  (cytoplasm)
   Genes: SCO4356 or SCO6774 or SCO3078 or SCO1253 or SCO2892 or SCO2392 or SCO1881 or SCO7513 or SCO0431